Transport, extracellular in an organism or community that the file does not name (part 4 of 16)
Subsystem of RECON4_modified (SysBioChalmers/EnzymeConstrained_humanModels), a genome-scale metabolic model of an organism or community that the file does not name. It holds 3223 reactions and 376 genes.

486. Ursocholic acid transport via bicarbonate countertransport
   HCO3- [cytosol] + Ursocholic acid; 3alpha,7beta,12alpha-Trihydroxy-5beta-cholan-24-oic acid; 3alpha,7beta,12alpha-Trihydroxy-5beta-cholanic acid; 7beta-Hydroxyisocholic acid; 7-Epicholic acid [extracellular] ⇌ HCO3- [extracellular] + Ursocholic acid; 3alpha,7beta,12alpha-Trihydroxy-5beta-cholan-24-oic acid; 3alpha,7beta,12alpha-Trihydroxy-5beta-cholanic acid; 7beta-Hydroxyisocholic acid; 7-Epicholic acid [cytosol]
   Genes: SLCO1B3 or SLCO1B1 or SLC51A or SLC51B
   Evidence: PMID 25210150, 26579438

487. Ursodeoxycholic acid 3-sulfate transport via bicarbonate countertransport
   HCO3- [cytosol] + Ursodeoxycholic acid 3-sulfate [extracellular] ⇌ HCO3- [extracellular] + Ursodeoxycholic acid 3-sulfate [cytosol]
   Genes: SLCO1B3 or SLCO1B1
   Evidence: PMID 19131563

488. Ursodeoxycholic acid transport via bicarbonate countertransport
   HCO3- [cytosol] + ursodeoxycholate [extracellular] ⇌ HCO3- [extracellular] + ursodeoxycholate [cytosol]
   Genes: SLCO1B3 or SLCO1B1 or SLC51A or SLC51B
   Evidence: PMID 25210150, 26579438

489. Transport of Bile Acid, Ursodeoxycholate, Active Transport
   ATP [cytosol] + H2O [cytosol] + ursodeoxycholate [cytosol] → ADP [cytosol] + H+ [cytosol] + Pi [cytosol] + ursodeoxycholate [extracellular]
   Genes: ABCC2 or ABCB11 or ABCC3 or ABCC4 or ABCB11
   Evidence: PMID 19498215

490. Ursodeoxycholic acid transport via sodium cotransport
   2 Na+ [extracellular] + ursodeoxycholate [extracellular] → 2 Na+ [cytosol] + ursodeoxycholate [cytosol]
   Genes: SLC10A1 or SLC10A2
   Evidence: PMID 25210150, 26579438

491. Ursodeoxycholic acid 3-sulfate ABC bile acid transporter
   ATP [cytosol] + H2O [cytosol] + Ursodeoxycholic acid 3-sulfate [cytosol] → ADP [cytosol] + H+ [cytosol] + Pi [cytosol] + Ursodeoxycholic acid 3-sulfate [extracellular]
   Genes: ABCC2 or ABCC3 or ABCG2 or ABCC4
   Evidence: PMID 19131563, 25210150

492. Ursocholic acid ABC bile acid transporter
   ATP [cytosol] + H2O [cytosol] + Ursocholic acid; 3alpha,7beta,12alpha-Trihydroxy-5beta-cholan-24-oic acid; 3alpha,7beta,12alpha-Trihydroxy-5beta-cholanic acid; 7beta-Hydroxyisocholic acid; 7-Epicholic acid [cytosol] → ADP [cytosol] + H+ [cytosol] + Pi [cytosol] + Ursocholic acid; 3alpha,7beta,12alpha-Trihydroxy-5beta-cholan-24-oic acid; 3alpha,7beta,12alpha-Trihydroxy-5beta-cholanic acid; 7beta-Hydroxyisocholic acid; 7-Epicholic acid [extracellular]
   Genes: ABCC2 or ABCB11 or ABCC3 or ABCC4 or ABCB11
   Evidence: PMID 25210150, 26579438, 23506869

493. Ursocholic acid transport via sodium cotransport
   2 Na+ [extracellular] + Ursocholic acid; 3alpha,7beta,12alpha-Trihydroxy-5beta-cholan-24-oic acid; 3alpha,7beta,12alpha-Trihydroxy-5beta-cholanic acid; 7beta-Hydroxyisocholic acid; 7-Epicholic acid [extracellular] → 2 Na+ [cytosol] + Ursocholic acid; 3alpha,7beta,12alpha-Trihydroxy-5beta-cholan-24-oic acid; 3alpha,7beta,12alpha-Trihydroxy-5beta-cholanic acid; 7beta-Hydroxyisocholic acid; 7-Epicholic acid [cytosol]
   Genes: SLC10A1 or SLC10A2
   Evidence: PMID 25210150, 26579438

494. Tauroursodeoxycholic acid 3-sulfate ABC bile acid transporter
   ATP [cytosol] + H2O [cytosol] + Tauroursodeoxycholic acid 3-sulfate [cytosol] → ADP [cytosol] + H+ [cytosol] + Pi [cytosol] + Tauroursodeoxycholic acid 3-sulfate [extracellular]
   Genes: ABCC2 or ABCC3 or ABCG2 or ABCC4
   Evidence: PMID 19131563, 25210150

495. taurohyocholic acid ABC bile acid transporter
   ATP [cytosol] + H2O [cytosol] + Taurohyocholic acid; N-(3alpha,6alpha,7alpha-Trihydroxy-5beta-cholan-24-oyl)taurine [cytosol] → ADP [cytosol] + H+ [cytosol] + Pi [cytosol] + Taurohyocholic acid; N-(3alpha,6alpha,7alpha-Trihydroxy-5beta-cholan-24-oyl)taurine [extracellular]
   Genes: ABCC2 or ABCB11 or ABCC3 or ABCB11
   Evidence: PMID 25210150, 26579438

496. taurohyocholic acid transport via sodium cotransport
   2 Na+ [extracellular] + Taurohyocholic acid; N-(3alpha,6alpha,7alpha-Trihydroxy-5beta-cholan-24-oyl)taurine [extracellular] → 2 Na+ [cytosol] + Taurohyocholic acid; N-(3alpha,6alpha,7alpha-Trihydroxy-5beta-cholan-24-oyl)taurine [cytosol]
   Genes: SLC10A1 or SLC10A2
   Evidence: PMID 25210150, 26579438

497. Taurodeoxycholic acid 3-sulfate ABC bile acid transporter
   ATP [cytosol] + H2O [cytosol] + Taurodeoxycholic acid 3-sulfate [cytosol] → ADP [cytosol] + H+ [cytosol] + Pi [cytosol] + Taurodeoxycholic acid 3-sulfate [extracellular]
   Genes: ABCC2 or ABCC3 or ABCG2 or ABCC4
   Evidence: PMID 19131563, 25210150

498. Taurochenodeoxycholic acid 3-sulfate ABC bile acid transporter
   ATP [cytosol] + H2O [cytosol] + Taurochenodeoxycholic acid 3-sulfate [cytosol] → ADP [cytosol] + H+ [cytosol] + Pi [cytosol] + Taurochenodeoxycholic acid 3-sulfate [extracellular]
   Genes: ABCC2 or ABCC3 or ABCG2 or ABCC4
   Evidence: PMID 19131563, 25210150

499. Taurocholic acid 3-sulfate ABC bile acid transporter
   ATP [cytosol] + H2O [cytosol] + Taurocholic acid 3-sulfate [cytosol] → ADP [cytosol] + H+ [cytosol] + Pi [cytosol] + Taurocholic acid 3-sulfate [extracellular]
   Genes: ABCC2 or ABCC3 or ABCG2 or ABCC4
   Evidence: PMID 19131563, 25210150

500. HMR_6273
   prostaglandin H2 [cytosol] ⇌ prostaglandin H2 [extracellular]

501. Organic Anion Transporter 5 Utilized Transport
   prostaglandin H2 [extracellular] ⇌ prostaglandin H2 [cytosol]
   Genes: SLC22A10
   Evidence: PMID 11023036, 12739169, 12856180, 12883891, 1554704, 18021224, 4553030, 793184, 8725559, 8781017

502. HMR_8937
   HCO3- [cytosol] + prostaglandin I2 [extracellular] → HCO3- [extracellular] + prostaglandin I2 [cytosol]

503. HMR_6274
   prostaglandin I2 [cytosol] ⇌ prostaglandin I2 [extracellular]

504. Organic Anion Transporter 5 Utilized Transport
   prostaglandin I2 [extracellular] ⇌ prostaglandin I2 [cytosol]
   Genes: SLC22A10
   Evidence: PMID 11023036, 12739169, 12856180, 12883891, 1554704, 18021224, 4553030, 793184, 8725559, 8781017

505. Formation of Prostaglandin I2
   prostaglandin I2 ⇌ 15-Keto-Prostaglandin F2A  (cytosol)
   Evidence: PMID 21962087

506. Transport of 15-Keto-Prostaglandin F2A, Lactate Antiport, EC 3.1.1.4
   L-lactate [extracellular] + 15-Keto-Prostaglandin F2A [cytosol] ⇌ L-lactate [cytosol] + 15-Keto-Prostaglandin F2A [extracellular]
   Evidence: PMID 11997326

507. HMR_6018
   L-lactate [cytosol] + pyruvate [extracellular] ⇌ L-lactate [extracellular] + pyruvate [cytosol]
   Genes: SLC16A8 or SLC16A6 or SLC16A7 or SLC16A3 or SLC16A1 or SLC16A4 or SLC16A5

508. HMR_5998
   H+ [extracellular] + L-lactate [extracellular] → H+ [cytosol] + L-lactate [cytosol]
   Genes: SLC16A8 or SLC16A6 or SLC16A7 or SLC16A3 or SLC16A1 or SLC16A4 or SLC16A5

509. HMR_6038
   formate [extracellular] + L-lactate [cytosol] ⇌ formate [cytosol] + L-lactate [extracellular]
   Genes: SLC16A8 or SLC16A6 or SLC16A7 or SLC16A3 or SLC16A1 or SLC16A4 or SLC16A5

510. HMR_6016
   formate [cytosol] + pyruvate [extracellular] ⇌ formate [extracellular] + pyruvate [cytosol]
   Genes: SLC16A8 or SLC16A6 or SLC16A7 or SLC16A3 or SLC16A1 or SLC16A4 or SLC16A5

511. HMR_6037
   formate [cytosol] + propanoate [extracellular] ⇌ formate [extracellular] + propanoate [cytosol]
   Genes: SLC16A8 or SLC16A6 or SLC16A7 or SLC16A3 or SLC16A1 or SLC16A4 or SLC16A5

512. HMR_6040
   formate [cytosol] + retinoate [extracellular] ⇌ formate [extracellular] + retinoate [cytosol]
   Genes: SLC16A8 or SLC16A6 or SLC16A7 or SLC16A3 or SLC16A1 or SLC16A4 or SLC16A5

513. Major Facilitator (Mfs) Tcdb:2.A.1.13.1
   formate [extracellular] + propanoate [cytosol] ⇌ formate [cytosol] + propanoate [extracellular]
   Genes: SLC16A1 or SLC16A1
   Evidence: PMID 12739169

514. HMR_8670
   2 chloride [extracellular] + formate [cytosol] → 2 chloride [cytosol] + formate [extracellular]
   Genes: SLC26A6

515. Major Facilitator (Mfs) Tcdb:2.A.1.13.1
   formate [extracellular] + retinoate [cytosol] ⇌ formate [cytosol] + retinoate [extracellular]
   Genes: SLC16A1 or SLC16A1
   Evidence: PMID 12739169

516. HMR_6044
   propanoate [cytosol] + retinoate [extracellular] ⇌ propanoate [extracellular] + retinoate [cytosol]
   Genes: SLC16A8 or SLC16A6 or SLC16A7 or SLC16A3 or SLC16A1 or SLC16A4 or SLC16A5

517. HMR_6017
   propanoate [cytosol] + pyruvate [extracellular] ⇌ propanoate [extracellular] + pyruvate [cytosol]
   Genes: SLC16A8 or SLC16A6 or SLC16A7 or SLC16A3 or SLC16A1 or SLC16A4 or SLC16A5

518. HMR_6042
   L-lactate [cytosol] + propanoate [extracellular] ⇌ L-lactate [extracellular] + propanoate [cytosol]
   Genes: SLC16A8 or SLC16A6 or SLC16A7 or SLC16A3 or SLC16A1 or SLC16A4 or SLC16A5

519. HMR_6049
   L-lactate [cytosol] + retinoate [extracellular] ⇌ L-lactate [extracellular] + retinoate [cytosol]
   Genes: SLC16A8 or SLC16A6 or SLC16A7 or SLC16A3 or SLC16A1 or SLC16A4 or SLC16A5

520. HMR_8515
   L-lactate [extracellular] + Na+ [extracellular] → L-lactate [cytosol] + Na+ [cytosol]

521. HMR 9622
   L-lactate [cytosol] + urate [extracellular] → L-lactate [extracellular] + urate [cytosol]
   Genes: SLC22A12

522. Major Facilitator (Mfs) Tcdb:2.A.1.13.1
   butyrate [cytosol] + L-lactate [extracellular] ⇌ butyrate [extracellular] + L-lactate [cytosol]
   Genes: SLC16A1 or SLC16A1
   Evidence: PMID 12739169

523. Major Facilitator (Mfs) Tcdb:2.A.1.13.1
   butyrate [extracellular] + retinoate [cytosol] ⇌ butyrate [cytosol] + retinoate [extracellular]
   Genes: SLC16A1 or SLC16A1
   Evidence: PMID 12739169

524. Butyrate Transport by Smct1
   butyrate [extracellular] + Na+ [extracellular] ⇌ butyrate [cytosol] + Na+ [cytosol]
   Genes: SLC5A8 or SLC5A8

525. Butyrate Transport via Proton Symport, Reversible
   butyrate [extracellular] + H+ [extracellular] ⇌ butyrate [cytosol] + H+ [cytosol]
   Genes: SLC16A1 or SLC16A1
   Evidence: PMID 10510291, 11827462, 12739169, 7835905, 8476015, 9508842, 9649795, 9824713

526. HMR_8721
   retinoate [cytosol] ⇌ retinoate [extracellular]

527. Major Facilitator (Mfs) Tcdb:2.A.1.13.1
   pyruvate [extracellular] + retinoate [cytosol] ⇌ pyruvate [cytosol] + retinoate [extracellular]
   Genes: SLC16A1 or SLC16A1
   Evidence: PMID 12739169

528. Pyruvate Transport by Smct1
   Na+ [extracellular] + pyruvate [extracellular] ⇌ Na+ [cytosol] + pyruvate [cytosol]
   Genes: SLC5A8 or SLC5A8

529. Major Facilitator (Mfs) Tcdb:2.A.1.13.1
   propanoate [extracellular] + retinoate [cytosol] ⇌ propanoate [cytosol] + retinoate [extracellular]
   Genes: SLC16A1 or SLC16A1
   Evidence: PMID 12739169

530. Propionate Transport by Smct1
   Na+ [extracellular] + propanoate [extracellular] ⇌ Na+ [cytosol] + propanoate [cytosol]
   Genes: SLC5A8 or SLC5A8

531. Major Facilitator (Mfs) Tcdb:2.A.1.13.1
   L-lactate [extracellular] + retinoate [cytosol] ⇌ L-lactate [cytosol] + retinoate [extracellular]
   Genes: SLC16A1 or SLC16A1
   Evidence: PMID 12739169

532. Transport of Prostaglandin A2, Lactate Antiport
   L-lactate [extracellular] + prostaglandin A2 [cytosol] ⇌ L-lactate [cytosol] + prostaglandin A2 [extracellular]
   Evidence: PMID 11997326

533. Transport of Prostaglandin J2, Lactate Antiport
   L-lactate [extracellular] + prostaglandin J2 [cytosol] ⇌ L-lactate [cytosol] + prostaglandin J2 [extracellular]
   Evidence: PMID 11997326

534. Transport of Prostaglandin E3, Lactate Antiport
   L-lactate [extracellular] + prostaglandin E3 [cytosol] ⇌ L-lactate [cytosol] + prostaglandin E3 [extracellular]
   Evidence: PMID 11997326

535. Transport of 6-Oxo-Prostaglandin F1Alpha, Lactate Antiport
   6-oxo-prostaglandin F1alpha [cytosol] + L-lactate [extracellular] ⇌ L-lactate [cytosol] + 6-oxo-prostaglandin F1alpha [extracellular]
   Evidence: PMID 11997326

536. Transport of 15-Deoxy-Pgd2, Antiport with Lactate
   15-deoxy-PGD2 [cytosol] + L-lactate [extracellular] ⇌ L-lactate [cytosol] + 15-deoxy-PGD2 [extracellular]
   Evidence: PMID 11997326

537. HMR_6269
   prostaglandin E3 [cytosol] ⇌ prostaglandin E3 [extracellular]

538. Organic Anion Transporter 5 Utilized Transport
   prostaglandin E3 [extracellular] ⇌ prostaglandin E3 [cytosol]
   Genes: SLC22A10
   Evidence: PMID 11023036, 12739169, 12856180, 12883891, 1554704, 18021224, 4553030, 793184, 8725559, 8781017

539. Transport of Prostaglandin J2, Diffusion
   prostaglandin J2 [cytosol] ⇌ prostaglandin J2 [extracellular]

540. HMR_6260
   prostaglandin A2 [cytosol] ⇌ prostaglandin A2 [extracellular]

541. Organic Anion Transporter 5 Utilized Transport
   prostaglandin A2 [extracellular] ⇌ prostaglandin A2 [cytosol]
   Genes: SLC22A10
   Evidence: PMID 11023036, 12739169, 12856180, 12883891, 1554704, 18021224, 4553030, 793184, 8725559, 8781017

542. HMR_5446
   ATP [cytosol] + H2O [cytosol] + urate [cytosol] → ADP [cytosol] + Pi [cytosol] + urate [extracellular]
   Genes: ABCC4

543. HMR_9198
   urate [extracellular] → urate [cytosol]
   Genes: SLC2A9

544. Urate Export from Cytosol, EC 2.7.4.14
   urate [cytosol] → urate [extracellular]

545. ATP-Binding Cassette (ABC) Tcdb:3.A.1.208.7, EC 2.3.1.86
   ATP [cytosol] + H2O [cytosol] + urate [cytosol] → ADP [cytosol] + H+ [cytosol] + Pi [cytosol] + urate [extracellular]
   Genes: ABCC4
   Evidence: PMID 16586096

546. Propionate Transport, Diffusion
   propanoate [extracellular] → propanoate [cytosol]
   Evidence: PMID 8135845

547. Resistance-Nodulation-Cell Division (Rnd) Tcdb:2.A.60.1.14
   HCO3- [cytosol] + S-glutathionyl-2-4-dinitrobenzene [cytosol] + Chenodeoxycholate [extracellular] → HCO3- [extracellular] + S-glutathionyl-2-4-dinitrobenzene [extracellular] + Chenodeoxycholate [cytosol]
   Genes: SLCO1A2
   Evidence: PMID 11076394, 11076396, 14579113

548. Resistance-Nodulation-Cell Division (Rnd) Tcdb:2.A.60.1.14
   HCO3- [cytosol] + S-glutathionyl-ethacrynic acid [cytosol] + Chenodeoxycholate [extracellular] → HCO3- [extracellular] + S-glutathionyl-ethacrynic acid [extracellular] + Chenodeoxycholate [cytosol]
   Genes: SLCO1A2
   Evidence: PMID 11076394, 11076396, 14579113

549. Resistance-Nodulation-Cell Division (Rnd) Tcdb:2.A.60.1.5
   HCO3- [cytosol] + S-glutathionyl-ethacrynic acid [cytosol] + 10-HETE [extracellular] → 10-HETE [cytosol] + HCO3- [extracellular] + S-glutathionyl-ethacrynic acid [extracellular]
   Genes: SLCO1B1
   Evidence: PMID 11076396, 14579113

550. Transport by OATP1B Carriers into Extracellular Space
   coproporphyrin I [extracellular] + HCO3- [cytosol] → coproporphyrin I [cytosol] + HCO3- [extracellular]
   Genes: SLCO1B3 or SLCO1B1
   Evidence: PMID 26383540

551. HMR_9649
   coproporphyrin I [cytosol] ⇌ coproporphyrin I [extracellular]

552. Transport by Atb Binding Cassette Transporter ABCc2 into Extracellular Space, EC 3.6.3.44
   ATP [cytosol] + coproporphyrin I [cytosol] + H2O [cytosol] → ADP [cytosol] + coproporphyrin I [extracellular] + H+ [cytosol] + Pi [cytosol]
   Genes: ABCC2
   Evidence: PMID 19656454

553. Transport by OATP1B Carriers into Extracellular Space, EC 3.6.3.44
   coproporphyrin III [extracellular] + HCO3- [cytosol] → coproporphyrin III [cytosol] + HCO3- [extracellular]
   Genes: SLCO1B3 or SLCO1B1 or SLCO2B1
   Evidence: PMID 26383540

554. HMR_9650
   coproporphyrin III [cytosol] ⇌ coproporphyrin III [extracellular]

555. Transport by Atb Binding Cassette Transporter ABCc2 into Extracellular Space
   ATP [cytosol] + coproporphyrin III [cytosol] + H2O [cytosol] → ADP [cytosol] + coproporphyrin III [extracellular] + H+ [cytosol] + Pi [cytosol]
   Genes: ABCC2 or ABCB6
   Evidence: PMID 19656454, 25573285

556. HMR 7903
   malonate [cytosol] ⇌ malonate [extracellular]

557. HMR_8934
   ATP [cytosol] + H2O [cytosol] + prostaglandin E1 [cytosol] → ADP [cytosol] + Pi [cytosol] + prostaglandin E1 [extracellular]
   Genes: ABCC4

558. HMR_6268
   prostaglandin E1 [extracellular] → prostaglandin E1 [cytosol]
   Genes: SLCO2A1 or SLCO3A1

559. Prostaglandine E1 Transport (ATP-Dependent), EC 2.8.2.2
   ATP [cytosol] + H2O [cytosol] + prostaglandin E1 [cytosol] → ADP [cytosol] + H+ [cytosol] + Pi [cytosol] + prostaglandin E1 [extracellular]
   Genes: ABCC4
   Evidence: PMID 11447229, 12637526, 12835412

560. HMR_1082
   leukotriene C4 [cytosol] → leukotriene C4 [extracellular]
   Genes: ABCC1

561. Organic Anion Transporter 5 Utilized Transport
   leukotriene C4 [extracellular] ⇌ leukotriene C4 [cytosol]
   Genes: SLC22A10
   Evidence: PMID 11023036, 12739169, 12856180, 12883891, 1554704, 18021224, 4553030, 793184, 8725559, 8781017

562. Leukotriene Transport by ABCa8
   ATP [cytosol] + H2O [cytosol] + leukotriene C4 [extracellular] → ADP [cytosol] + H+ [cytosol] + leukotriene C4 [cytosol] + Pi [cytosol]
   Genes: ABCA8

563. HMR_5445
   ATP [cytosol] + H2O [cytosol] + S-glutathionyl-ethacrynic acid [cytosol] → ADP [cytosol] + Pi [cytosol] + S-glutathionyl-ethacrynic acid [extracellular]
   Genes: ABCC5

564. ATP-Binding Cassette (ABC) Tcdb:3.A.1.208.15, EC 2.3.1.86
   ATP [cytosol] + H2O [cytosol] + S-glutathionyl-ethacrynic acid [cytosol] → ADP [cytosol] + H+ [cytosol] + Pi [cytosol] + S-glutathionyl-ethacrynic acid [extracellular]
   Genes: ABCC5
   Evidence: PMID 16858612

565. HMR_5444
   ATP [cytosol] + H2O [cytosol] + S-glutathionyl-2-4-dinitrobenzene [cytosol] → ADP [cytosol] + Pi [cytosol] + S-glutathionyl-2-4-dinitrobenzene [extracellular]
   Genes: ABCC5

566. ATP-Binding Cassette (ABC) Tcdb:3.A.1.208.15, EC 2.3.1.86
   ATP [cytosol] + H2O [cytosol] + S-glutathionyl-2-4-dinitrobenzene [cytosol] → ADP [cytosol] + H+ [cytosol] + Pi [cytosol] + S-glutathionyl-2-4-dinitrobenzene [extracellular]
   Genes: ABCC5
   Evidence: PMID 16858612

567. HMR_6531
   2 chloride [extracellular] + oxalate [cytosol] → 2 chloride [cytosol] + oxalate [extracellular]
   Genes: SLC26A6

568. HMR_8736
   oxalate [cytosol] + 2 sulfate [extracellular] → oxalate [extracellular] + 2 sulfate [cytosol]
   Genes: SLC26A6

569. HMR_1913
   2 ATP [cytosol] + 2 H2O [cytosol] + sulfate [cytosol] → 2 ADP [cytosol] + 2 Pi [cytosol] + sulfate [extracellular]

570. HMR_7699
   2 Na+ [extracellular] + sulfate [extracellular] → 2 Na+ [cytosol] + sulfate [cytosol]
   Genes: SLC13A1 or SLC13A4

571. HMR_6530
   chloride [extracellular] + 2 sulfate [cytosol] → chloride [cytosol] + 2 sulfate [extracellular]
   Genes: SLC26A6

572. HMR_7700
   3 Na+ [extracellular] + sulfate [extracellular] → 3 Na+ [cytosol] + sulfate [cytosol]
   Genes: SLC13A1

573. Active Transport, EC 4.1.3.6
   ATP [cytosol] + H2O [cytosol] + sulfate [cytosol] → ADP [cytosol] + H+ [cytosol] + Pi [cytosol] + sulfate [extracellular]
   Evidence: PMID 15297262

574. HMR_9590
   2 H+ [extracellular] + sulfate [extracellular] → 2 H+ [cytosol] + sulfate [cytosol]
   Genes: SLC26A1 or SLC26A2

575. Transport of 5-Hydroxyindoleacetate
   sulfate [cytosol] + 5-hydroxyindoleacetate [extracellular] ⇌ 5-hydroxyindoleacetate [cytosol] + sulfate [extracellular]
   Genes: SLC4A1

576. Transport of Quinolinic Acid
   sulfate [cytosol] + quinolinate [extracellular] ⇌ quinolinate [cytosol] + sulfate [extracellular]
   Genes: SLC22A6

577. Transport of Methylmalonate, Antiport with Sulphate
   methylmalonate [cytosol] + sulfate [extracellular] ⇌ sulfate [cytosol] + methylmalonate [extracellular]
   Evidence: PMID 18213522

578. Transport of Methylmalonate, Antiport with Sulphite
   methylmalonate [cytosol] + sulfite [extracellular] ⇌ sulfite [cytosol] + methylmalonate [extracellular]
   Evidence: PMID 18213522

579. Transport of Methylmalonate, Antiport with Thio-Sulphate
   methylmalonate [cytosol] + thiosulfate [extracellular] ⇌ thiosulfate [cytosol] + methylmalonate [extracellular]
   Evidence: PMID 18213522

580. Transport of Methylmalonate, Antiport with Phsophate
   methylmalonate [cytosol] + Pi [extracellular] ⇌ Pi [cytosol] + methylmalonate [extracellular]
   Evidence: PMID 18213522

581. HMR 3951
   Na+ [cytosol] + sulfite [cytosol] ⇌ Na+ [extracellular] + sulfite [extracellular]

582. HMR_8935
   ATP [cytosol] + H2O [cytosol] + prostaglandin E2 [cytosol] → ADP [cytosol] + Pi [cytosol] + prostaglandin E2 [extracellular]
   Genes: ABCC4

583. HMR_6246
   prostaglandin E2 [extracellular] → prostaglandin E2 [cytosol]
   Genes: SLC22A2 or SLC22A3 or SLCO2A1 or SLC22A1 or SLCO3A1

584. Prostaglandine E2 Transport (ATP-Dependent)
   ATP [cytosol] + H2O [cytosol] + prostaglandin E2 [cytosol] → ADP [cytosol] + H+ [cytosol] + Pi [cytosol] + prostaglandin E2 [extracellular]
   Genes: ABCC4
   Evidence: PMID 11447229, 12637526, 12835412

585. HMR_6056
   triiodothyronine [cytosol] ⇌ triiodothyronine [extracellular]
   Genes: SLC16A2

586. T3 Transport via Facilitated Diffusion, EC 2.3.1.21
   triiodothyronine [extracellular] ⇌ triiodothyronine [cytosol]
   Genes: SLC16A2
   Evidence: PMID 12871948, 7981683

587. HMR_6055
   thyroxine [cytosol] ⇌ thyroxine [extracellular]
   Genes: SLCO4A1 or SLCO1B1 or SLCO1C1 or SLC16A2 or SLCO3A1

588. T4 Transport via Facilitated Diffusion
   thyroxine [extracellular] ⇌ thyroxine [cytosol]
   Genes: SLC16A2
   Evidence: PMID 12871948, 7981683

589. HMR_7682
   5-formyl-THF [cytosol] + hydroxide [extracellular] ⇌ 5-formyl-THF [extracellular] + hydroxide [cytosol]
   Genes: SLC19A1

590. 5-Formyltetrahydrofolate Transport via Anion Exchange
   5-formyl-THF [extracellular] + H2O [cytosol] ⇌ 5-formyl-THF [cytosol] + H2O [extracellular]
   Genes: SLC19A1
   Evidence: PMID 11375437, 14770311

591. HMR_6533
   2 chloride [extracellular] + hydroxide [cytosol] → 2 chloride [cytosol] + hydroxide [extracellular]
   Genes: SLC26A6

592. HMR_7683
   5-methyl-THF [cytosol] + hydroxide [extracellular] ⇌ 5-methyl-THF [extracellular] + hydroxide [cytosol]
   Genes: SLC19A1

593. HMR_3916
   5-methyl-THF [cytosol] ⇌ 5-methyl-THF [extracellular]
   Genes: FOLR1 or FOLR3

594. 5-Methyltetrahydrofolate Transport via Receptor Binding And Protolysis, EC 1.4.3.4
   5-methyl-THF [extracellular] ⇌ 5-methyl-THF [cytosol]
   Genes: FOLR1 or FOLR3
   Evidence: PMID 15094208

595. 5-Methyltetrahydrofolate Transport via Anion Exchange
   5-methyl-THF [extracellular] + H2O [cytosol] ⇌ 5-methyl-THF [cytosol] + H2O [extracellular]
   Genes: SLC19A1
   Evidence: PMID 11375437, 14770311

596. 5-Methyltetrahydrofolate Transport via Anion Antiport
   5-methyl-THF [extracellular] + hydroxide [cytosol] ⇌ 5-methyl-THF [cytosol] + hydroxide [extracellular]

597. HMR_7685
   hydroxide [extracellular] + THF [cytosol] ⇌ hydroxide [cytosol] + THF [extracellular]
   Genes: SLC19A1

598. HMR_7686
   hydroxide [cytosol] + thiamin-P [extracellular] ⇌ hydroxide [extracellular] + thiamin-P [cytosol]
   Genes: SLC19A1

599. HMR_7687
   3 hydroxide [extracellular] + thiamin-PPP [cytosol] → 3 hydroxide [cytosol] + thiamin-PPP [extracellular]
   Genes: SLC19A1

600. Hydroxyprogesterone Transport, Antiport
   20alpha-hydroxy-4-pregnen-3-one [extracellular] + hydroxide [cytosol] ⇌ 20alpha-hydroxy-4-pregnen-3-one [cytosol] + hydroxide [extracellular]
   Genes: SLC19A1
   Evidence: PMID 17687501

601. HMR_7977
   20alpha-hydroxy-4-pregnen-3-one [cytosol] ⇌ 20alpha-hydroxy-4-pregnen-3-one [extracellular]

602. Hydroxyprogesterone Transport, Active
   20alpha-hydroxy-4-pregnen-3-one [extracellular] + ATP [cytosol] + H2O [cytosol] + Na+ [extracellular] → 20alpha-hydroxy-4-pregnen-3-one [cytosol] + ADP [cytosol] + H+ [cytosol] + Na+ [cytosol] + Pi [cytosol]
   Evidence: PMID 14980004

603. Transport of Trans-4-Coumarate, Extracellular
   4-coumarate [cytosol] + hydroxide [extracellular] ⇌ hydroxide [cytosol] + 4-coumarate [extracellular]
   Genes: SLC22A11
   Evidence: PMID 21538853, 17229912

604. Transport by Rfc into Extracellular Space
   hydroxide [cytosol] + 5,10-methylene-THF [extracellular] ⇌ 5,10-methylene-THF [cytosol] + hydroxide [extracellular]
   Genes: SLC19A1
   Evidence: PMID 12852262

605. Transport by ABCa11 into Extracellular Space
   5,10-methylene-THF [cytosol] + ATP [cytosol] + H2O [cytosol] → ADP [cytosol] + H+ [cytosol] + Pi [cytosol] + 5,10-methylene-THF [extracellular]
   Genes: ABCB4 or ABCC2 or ABCC1 or ABCC5 or ABCG2 or ABCC11 or ABCC4 or ABCC1
   Evidence: PMID 21568705

606. Transport by Pcet into Extracellular Space
   H+ [extracellular] + 5,10-methylene-THF [extracellular] → 5,10-methylene-THF [cytosol] + H+ [cytosol]
   Genes: SLC46A1
   Evidence: PMID 24653705, 23609145

607. Transport by Folr into Extracellular Space, EC 3.6.3.44
   5,10-methylene-THF [extracellular] → 5,10-methylene-THF [cytosol]
   Genes: FOLR1 or FOLR3 or FOLR2
   Evidence: PMID 21568705

608. Thiamine Monophosphate Transport in via Anion Antiport
   H2O [cytosol] + thiamin-P [extracellular] ⇌ H2O [extracellular] + thiamin-P [cytosol]
   Genes: SLC19A1
   Evidence: PMID 10542220, 14770311

609. Thiamine Monophosphate Transport (Passive - Red Blood Cell)
   thiamin-P [extracellular] ⇌ thiamin-P [cytosol]
   Evidence: PMID 21749716

610. Tetrahydrofolate Transport via Anion Antiport
   H2O [cytosol] + THF [extracellular] ⇌ H2O [extracellular] + THF [cytosol]
   Genes: SLC19A1
   Evidence: PMID 11375437, 14770311

611. HMR_8671
   chloride [extracellular] + 2 iodide [cytosol] → chloride [cytosol] + 2 iodide [extracellular]
   Genes: SLC26A4

612. HMR 6989
   iodide [extracellular] + Na+ [extracellular] → iodide [cytosol] + Na+ [cytosol]
   Genes: SLC5A5

613. HMR_7739
   iodide [cytosol] → iodide [extracellular]
   Genes: ENSG00000139357 or SLC5A8

614. HMR_8924
   iodide [extracellular] + 2 Na+ [extracellular] → iodide [cytosol] + 2 Na+ [cytosol]
   Genes: SLC5A5

615. Transport of Iodide via Uniport, EC 3.5.4.10
   iodide [extracellular] ⇌ iodide [cytosol]
   Genes: SLC5A8 or SLC5A8
   Evidence: PMID 1217270

616. HMR_9591
   alanine [extracellular] + chloride [extracellular] + 2 Na+ [extracellular] → alanine [cytosol] + chloride [cytosol] + 2 Na+ [cytosol]
   Genes: ENSG00000087916 or SLC6A9

617. HMR_5458
   alanine [cytosol] + glycine [extracellular] ⇌ alanine [extracellular] + glycine [cytosol]
   Genes: SLC7A5 or SLC7A10 or SLC3A2

618. HMR_5077
   alanine [extracellular] → alanine [cytosol]
   Genes: SLC7A2 or SLC7A8 or SLC7A5 or SLC36A1 or SLC7A10 or SLC7A1 or SLC43A1 or SLC7A7 or SLC7A3 or SLC43A2 or SLC3A2

619. HMR_5473
   alanine [cytosol] + glutamine [extracellular] ⇌ alanine [extracellular] + glutamine [cytosol]
   Genes: SLC7A5 or SLC7A10 or SLC3A2

620. HMR_5305
   alanine [extracellular] + Na+ [extracellular] → alanine [cytosol] + Na+ [cytosol]
   Genes: SLC7A2 or SLC6A15 or ENSG00000087916 or SLC1A5 or SLC38A1 or SLC1A4 or SLC38A2 or SLC38A4 or SLC7A1 or SLC7A3 or SLC6A19

621. HMR_5474
   alanine [cytosol] + serine [extracellular] ⇌ alanine [extracellular] + serine [cytosol]
   Genes: SLC7A5

622. HMR_5307
   alanine [extracellular] + H+ [cytosol] + 2 Na+ [extracellular] → alanine [cytosol] + H+ [extracellular] + 2 Na+ [cytosol]
   Genes: SLC38A5 or SLC38A3

623. HMR_5475
   alanine [cytosol] + methionine [extracellular] ⇌ alanine [extracellular] + methionine [cytosol]
   Genes: SLC7A5

624. HMR_5476
   alanine [cytosol] + tryptophan [extracellular] ⇌ alanine [extracellular] + tryptophan [cytosol]
   Genes: SLC7A5

625. HMR_5477
   alanine [cytosol] + phenylalanine [extracellular] ⇌ alanine [extracellular] + phenylalanine [cytosol]
   Genes: SLC7A5

626. HMR_5478
   alanine [cytosol] + tyrosine [extracellular] ⇌ alanine [extracellular] + tyrosine [cytosol]
   Genes: SLC7A5

627. HMR_5479
   alanine [cytosol] + cysteine [extracellular] ⇌ alanine [extracellular] + cysteine [cytosol]
   Genes: SLC7A5

628. HMR_5480
   alanine [cytosol] + leucine [extracellular] ⇌ alanine [extracellular] + leucine [cytosol]
   Genes: SLC7A5

629. HMR_5481
   alanine [cytosol] + proline [extracellular] ⇌ alanine [extracellular] + proline [cytosol]
   Genes: SLC7A5

630. HMR_5482
   alanine [cytosol] + asparagine [extracellular] ⇌ alanine [extracellular] + asparagine [cytosol]
   Genes: SLC7A5

631. HMR_5483
   alanine [cytosol] + valine [extracellular] ⇌ alanine [extracellular] + valine [cytosol]
   Genes: SLC7A5

632. HMR_5484
   alanine [cytosol] + threonine [extracellular] ⇌ alanine [extracellular] + threonine [cytosol]
   Genes: SLC7A5

633. HMR_5485
   alanine [cytosol] + homoserine [extracellular] ⇌ alanine [extracellular] + homoserine [cytosol]
   Genes: SLC7A5

634. HMR_5486
   alanine [cytosol] + isoleucine [extracellular] ⇌ alanine [extracellular] + isoleucine [cytosol]
   Genes: SLC7A5

635. HMR_5602
   alanine [extracellular] + glycine [cytosol] + Na+ [extracellular] → alanine [cytosol] + glycine [extracellular] + Na+ [cytosol]
   Genes: SLC7A6 or SLC7A5

636. HMR_5587
   alanine [cytosol] + glycine [extracellular] + Na+ [extracellular] → alanine [extracellular] + glycine [cytosol] + Na+ [cytosol]
   Genes: SLC7A6 or SLC7A5

637. HMR_5603
   alanine [extracellular] + glutamine [cytosol] + Na+ [extracellular] → alanine [cytosol] + glutamine [extracellular] + Na+ [cytosol]
   Genes: SLC7A6 or SLC1A5

638. HMR_5618
   alanine [cytosol] + glutamine [extracellular] + Na+ [extracellular] → alanine [extracellular] + glutamine [cytosol] + Na+ [cytosol]
   Genes: SLC7A6 or SLC1A5

639. HMR_5604
   alanine [extracellular] + Na+ [extracellular] + serine [cytosol] → alanine [cytosol] + Na+ [cytosol] + serine [extracellular]
   Genes: SLC7A6 or SLC1A5 or SLC1A4

640. HMR_5633
   alanine [cytosol] + Na+ [extracellular] + serine [extracellular] → alanine [extracellular] + Na+ [cytosol] + serine [cytosol]
   Genes: SLC7A6 or SLC1A5 or SLC1A4

641. HMR_5605
   alanine [extracellular] + methionine [cytosol] + Na+ [extracellular] → alanine [cytosol] + methionine [extracellular] + Na+ [cytosol]
   Genes: SLC7A6 or SLC7A5

642. HMR_5648
   alanine [cytosol] + methionine [extracellular] + Na+ [extracellular] → alanine [extracellular] + methionine [cytosol] + Na+ [cytosol]
   Genes: SLC7A6 or SLC7A5

643. HMR_5606
   alanine [extracellular] + Na+ [extracellular] + tryptophan [cytosol] → alanine [cytosol] + Na+ [cytosol] + tryptophan [extracellular]
   Genes: SLC7A6 or SLC7A5

644. HMR_5663
   alanine [cytosol] + Na+ [extracellular] + tryptophan [extracellular] → alanine [extracellular] + Na+ [cytosol] + tryptophan [cytosol]
   Genes: SLC7A6 or SLC7A5

645. HMR_5607
   alanine [extracellular] + Na+ [extracellular] + phenylalanine [cytosol] → alanine [cytosol] + Na+ [cytosol] + phenylalanine [extracellular]
   Genes: SLC7A6 or SLC7A5

646. HMR_5678
   alanine [cytosol] + Na+ [extracellular] + phenylalanine [extracellular] → alanine [extracellular] + Na+ [cytosol] + phenylalanine [cytosol]
   Genes: SLC7A6

647. HMR_5608
   alanine [extracellular] + Na+ [extracellular] + tyrosine [cytosol] → alanine [cytosol] + Na+ [cytosol] + tyrosine [extracellular]
   Genes: SLC7A6 or SLC7A5

648. HMR_5693
   alanine [cytosol] + Na+ [extracellular] + tyrosine [extracellular] → alanine [extracellular] + Na+ [cytosol] + tyrosine [cytosol]
   Genes: SLC7A6

649. HMR_5609
   alanine [extracellular] + cysteine [cytosol] + Na+ [extracellular] → alanine [cytosol] + cysteine [extracellular] + Na+ [cytosol]
   Genes: SLC7A6 or SLC1A5 or SLC1A4

650. HMR_5708
   alanine [cytosol] + cysteine [extracellular] + Na+ [extracellular] → alanine [extracellular] + cysteine [cytosol] + Na+ [cytosol]
   Genes: SLC7A6 or SLC1A5 or SLC1A4

651. HMR_5610
   alanine [extracellular] + leucine [cytosol] + Na+ [extracellular] → alanine [cytosol] + leucine [extracellular] + Na+ [cytosol]
   Genes: SLC7A6 or SLC7A5

652. HMR_5723
   alanine [cytosol] + leucine [extracellular] + Na+ [extracellular] → alanine [extracellular] + leucine [cytosol] + Na+ [cytosol]
   Genes: SLC7A6

653. HMR_5611
   alanine [extracellular] + Na+ [extracellular] + proline [cytosol] → alanine [cytosol] + Na+ [cytosol] + proline [extracellular]
   Genes: SLC7A6 or SLC7A5

654. HMR_5738
   alanine [cytosol] + Na+ [extracellular] + proline [extracellular] → alanine [extracellular] + Na+ [cytosol] + proline [cytosol]
   Genes: SLC7A6

655. HMR_5612
   alanine [extracellular] + asparagine [cytosol] + Na+ [extracellular] → alanine [cytosol] + asparagine [extracellular] + Na+ [cytosol]
   Genes: SLC7A6 or SLC1A5

656. HMR_5753
   alanine [cytosol] + asparagine [extracellular] + Na+ [extracellular] → alanine [extracellular] + asparagine [cytosol] + Na+ [cytosol]
   Genes: SLC7A6 or SLC1A5

657. HMR_5613
   alanine [extracellular] + Na+ [extracellular] + valine [cytosol] → alanine [cytosol] + Na+ [cytosol] + valine [extracellular]
   Genes: SLC7A6 or SLC7A5

658. HMR_5768
   alanine [cytosol] + Na+ [extracellular] + valine [extracellular] → alanine [extracellular] + Na+ [cytosol] + valine [cytosol]
   Genes: SLC7A6

659. HMR_5614
   alanine [extracellular] + Na+ [extracellular] + threonine [cytosol] → alanine [cytosol] + Na+ [cytosol] + threonine [extracellular]
   Genes: SLC7A6 or SLC1A5 or SLC1A4

660. HMR_5783
   alanine [cytosol] + Na+ [extracellular] + threonine [extracellular] → alanine [extracellular] + Na+ [cytosol] + threonine [cytosol]
   Genes: SLC7A6 or SLC1A5 or SLC1A4

661. HMR_5615
   alanine [extracellular] + homoserine [cytosol] + Na+ [extracellular] → alanine [cytosol] + homoserine [extracellular] + Na+ [cytosol]
   Genes: SLC7A6 or SLC7A5

662. HMR_5798
   alanine [cytosol] + homoserine [extracellular] + Na+ [extracellular] → alanine [extracellular] + homoserine [cytosol] + Na+ [cytosol]
   Genes: SLC7A6

663. HMR_5616
   alanine [extracellular] + isoleucine [cytosol] + Na+ [extracellular] → alanine [cytosol] + isoleucine [extracellular] + Na+ [cytosol]
   Genes: SLC7A6 or SLC7A5

664. HMR_5813
   alanine [cytosol] + isoleucine [extracellular] + Na+ [extracellular] → alanine [extracellular] + isoleucine [cytosol] + Na+ [cytosol]
   Genes: SLC7A6

665. HMR_5832
   alanine [extracellular] + lysine [cytosol] + Na+ [extracellular] → alanine [cytosol] + lysine [extracellular] + Na+ [cytosol]
   Genes: SLC7A6

666. HMR_5908
   alanine [cytosol] + lysine [extracellular] → alanine [extracellular] + lysine [cytosol]
   Genes: SLC7A9 or SLC7A6 or SLC3A1

667. HMR_5833
   alanine [extracellular] + arginine [cytosol] + Na+ [extracellular] → alanine [cytosol] + arginine [extracellular] + Na+ [cytosol]
   Genes: SLC7A6

668. HMR_5924
   alanine [cytosol] + arginine [extracellular] → alanine [extracellular] + arginine [cytosol]
   Genes: SLC7A9 or SLC7A6 or SLC3A1

669. HMR_5834
   alanine [extracellular] + Na+ [extracellular] + ornithine [cytosol] → alanine [cytosol] + Na+ [cytosol] + ornithine [extracellular]
   Genes: SLC7A6

670. HMR_5940
   alanine [cytosol] + ornithine [extracellular] → alanine [extracellular] + ornithine [cytosol]
   Genes: SLC7A9 or SLC7A6 or SLC3A1

671. HMR_5835
   alanine [extracellular] + histidine [cytosol] + Na+ [extracellular] → alanine [cytosol] + histidine [extracellular] + Na+ [cytosol]
   Genes: SLC7A6

672. HMR_5956
   alanine [cytosol] + histidine [extracellular] → alanine [extracellular] + histidine [cytosol]
   Genes: SLC7A9 or SLC7A6 or SLC3A1

673. HMR_5836
   alanine [extracellular] + citrulline [cytosol] + Na+ [extracellular] → alanine [cytosol] + citrulline [extracellular] + Na+ [cytosol]
   Genes: SLC7A6

674. HMR_5972
   alanine [cytosol] + citrulline [extracellular] → alanine [extracellular] + citrulline [cytosol]
   Genes: SLC7A9 or SLC7A6 or SLC3A1

675. HMR_6372
   alanine [extracellular] + H+ [extracellular] → alanine [cytosol] + H+ [cytosol]
   Genes: SLC36A1 or SLC36A4 or SLC36A3 or SLC36A2

676. L-Alanine/Glutamine Reversible Antiport
   alanine [extracellular] + glutamine [cytosol] ⇌ alanine [cytosol] + glutamine [extracellular]
   Genes: SLC7A10 and SLC3A2
   Evidence: PMID 10734121, 10863037, 14770310

677. L-Alanine/Glycine Reversible Antiport
   alanine [extracellular] + glycine [cytosol] ⇌ alanine [cytosol] + glycine [extracellular]
   Genes: SLC7A10 and SLC3A2
   Evidence: PMID 10734121, 10863037, 14770310

678. Amino Acid-Polyamine-Organocation (Apc) Tcdb:2.A.3.8.1
   alanine [extracellular] + serine [cytosol] ⇌ alanine [cytosol] + serine [extracellular]
   Genes: SLC7A5
   Evidence: PMID 14770309, 14770310

679. Amino Acid-Polyamine-Organocation (Apc) Tcdb:2.A.3.8.1
   alanine [extracellular] + methionine [cytosol] ⇌ alanine [cytosol] + methionine [extracellular]
   Genes: SLC7A5
   Evidence: PMID 14770309, 14770310